Peptidoglycan biosynthesis in Lactobacillus acidophilus (strain 30SC)
Subsystem of Path2Models BMID000000140776, a genome-scale metabolic model of Lactobacillus acidophilus (strain 30SC). It holds 14 reactions and 21 genes.
The model assigns no subsystems; reactions are grouped by the KEGG pathway of their KEGG reaction, so a group may be only a fragment of its pathway. Arrows are two-way because the pipeline did not curate directions.

1. UDP-N-acetylmuramoyl-L-alanyl-D-glutamyl-meso-2,6-diaminoheptanedioate:D-alanyl-D-alanine ligase(ADP-forming), EC 6.3.2.10, 6.3.2.15
   H(+) + UDP-N-acetylmuramoyl-L-alanyl-D-glutamyl-6-carboxy-L-lysyl-D-alanyl-D-alanine + ADP + phosphate ⇌ UDP-N-acetylmuramoyl-L-alanyl-D-gamma-glutamyl-meso-2,6-diaminoheptanedioate(4-) + ATP + D-alanyl-D-alanine  (intracellular)
   Genes: LAC30SC_01245 or MetaCyc_GHOY_258_MONOMER

2. D-alanine:D-alanine ligase (ADP-forming), EC 6.3.2.4
   H(+) + D-alanyl-D-alanine + ADP + phosphate ⇌ 2 D-alanine zwitterion + ATP  (intracellular)
   Genes: LAC30SC_00635 or MetaCyc_GHOY_136_MONOMER

3. UDP-N-acetylmuramoyl-L-alanyl-D-glutamyl-L-lysine:alanyl-D-alanine ligase (ADP-forming), EC 6.3.2.10
   H(+) + ADP + UDP-N-acetyl-alpha-D-muramoyl-L-alanyl-gamma-D-glutamyl-L-lysyl-D-alanyl-D-alanine + phosphate ⇌ ATP + D-alanyl-D-alanine + UDP-N-acetylmuramoyl-L-alanyl-D-gamma-glutamyl-L-lysine(3-)  (intracellular)
   Genes: LAC30SC_01245

4. UDP-N-acetylmuramoyl-L-alanyl-D-glutamate:L-lysine gamma-ligase (ADP-forming), EC 6.3.2.7
   H(+) + ADP + UDP-N-acetylmuramoyl-L-alanyl-D-gamma-glutamyl-L-lysine(3-) + phosphate ⇌ ATP + L-lysinium(1+) + UDP-N-acetylmuramoyl-L-alanyl-D-glutamate(4-)  (intracellular)
   Genes: MetaCyc_GHOY_1960_MONOMER

5. UDP-N-acetylmuramoyl-L-alanyl-D-glutamate:(L)-meso-2,6-diaminoheptanedioate gamma-ligase (ADP-forming), EC 6.3.2.13
   H(+) + UDP-N-acetylmuramoyl-L-alanyl-D-gamma-glutamyl-meso-2,6-diaminoheptanedioate(4-) + ADP + phosphate ⇌ ATP + meso-2,6-diaminopimelic acid dizwitterion + UDP-N-acetylmuramoyl-L-alanyl-D-glutamate(4-)  (intracellular)
   Genes: LAC30SC_03785 or LAC30SC_09910 or MetaCyc_GHOY_795_MONOMER or MetaCyc_GHOY_1960_MONOMER

6. UDP-N-acetylmuramoyl-L-alanine:D-glutamate ligase(ADP-forming), EC 6.3.2.9
   H(+) + ADP + phosphate + UDP-N-acetylmuramoyl-L-alanyl-D-glutamate(4-) ⇌ UDP-N-acetylmuramoyl-L-alaninate(3-) + ATP + D-glutamate  (intracellular)
   Genes: LAC30SC_04030 or MetaCyc_GHOY_842_MONOMER

7. UDP-N-acetylmuramate:L-alanine ligase (ADP-forming), EC 6.3.2.8
   H(+) + UDP-N-acetylmuramoyl-L-alaninate(3-) + ADP + phosphate ⇌ ATP + L-alanine zwitterion + UDP-N-acetyl-alpha-D-muramate  (intracellular)
   Genes: LAC30SC_08515 or MetaCyc_GHOY_1675_MONOMER

8. UDP-N-acetylmuramate:NADP+ oxidoreductase, EC 1.1.1.158
   H(+) + NADH(2-) + UDP-N-acetyl-3-O-(1-carboxylatovinyl)-alpha-D-glucosamine ⇌ UDP-N-acetyl-alpha-D-muramate + NAD(+)  (intracellular)
   Genes: LAC30SC_03560

9. UDP-N-acetylmuramate:NADP+ oxidoreductase, EC 1.1.1.158
   H(+) + UDP-N-acetyl-3-O-(1-carboxylatovinyl)-alpha-D-glucosamine + NADPH ⇌ NADP(+) + UDP-N-acetyl-alpha-D-muramate  (intracellular)
   Genes: LAC30SC_03560 or MetaCyc_GHOY_752_MONOMER

10. UDP-N-acetyl-D-glucosamine:N-acetyl-alpha-D-muramyl(oyl-L-Ala-gamma-D-Glu-L-Lys-D-Ala-D-Ala)-diphosphoundecaprenol 4-beta-N-acetylglucosaminlytransferase, EC 2.4.1.227
   H(+) + undecaprenyldiphosphonato-N-acetyl-(N-acetylglucosaminyl)muramoyl-L-alanyl-gamma-D-glutamyl-L-lysyl-D-alanyl-D-alanine + UDP ⇌ undecaprenyldiphosphonato-N-acetylmuramoyl-L-alanyl-D-gamma-glutamyl-L-lysyl-D-alanyl-D-alanine + UDP-N-acetyl-alpha-D-glucosamine(2-)  (intracellular)
   Genes: LAC30SC_04035 or MetaCyc_GHOY_843_MONOMER

11. UDPMurAc(oyl-L-Ala-D-gamma-Glu-L-Lys-D-Ala-D-Ala):undecaprenyl-phosphate phospho-N-acetylmuramoyl-pentapeptide-transferase, EC 2.7.8.13
   undecaprenyldiphosphonato-N-acetylmuramoyl-L-alanyl-D-gamma-glutamyl-L-lysyl-D-alanyl-D-alanine + UMP(2-) ⇌ UDP-N-acetyl-alpha-D-muramoyl-L-alanyl-gamma-D-glutamyl-L-lysyl-D-alanyl-D-alanine + ditrans,octacis-undecaprenyl phosphate  (intracellular)
   Genes: LAC30SC_04025

12. UDP-N-acetylmuramoyl-L-alanyl-gamma-D-glutamyl-meso-2,6-diaminopimeloyl-D-alanyl-D-alanine:undecaprenyl-phosphate phospho-N-acetylmuramoyl-pentapeptide-transferase, EC 2.7.8.13
   UDP-N-acetylmuramoyl-L-alanyl-D-glutamyl-6-carboxy-L-lysyl-D-alanyl-D-alanine + ditrans,octacis-undecaprenyl phosphate ⇌ N-acetylmuramoyl-L-alanyl-D-glutamyl-meso-2,6-diaminopimelyl-D-alanyl-D-alanine-diphosphoundecaprenol + UMP(2-)  (intracellular)
   Genes: LAC30SC_04025 or MetaCyc_GHOY_841_MONOMER

13. UDP-N-acetyl-D-glucosamine:undecaprenyl-diphospho-N-acetylmuramoyl-L-alanyl-gamma-D-glutamyl-meso-2,6-diaminopimeloyl-D-alanyl-D-alanine 4-beta-N-acetylglucosaminlytransferase, EC 2.4.1.227
   H(+) + N-acetylmuramoyl-L-alanyl-D-glutamyl-meso-2,6-diaminopimelyl-D-alanyl-D-alanine-diphosphoundecaprenyl-N-acetylglucosamine + UDP ⇌ N-acetylmuramoyl-L-alanyl-D-glutamyl-meso-2,6-diaminopimelyl-D-alanyl-D-alanine-diphosphoundecaprenol + UDP-N-acetyl-alpha-D-glucosamine(2-)  (intracellular)
   Genes: LAC30SC_04035 or MetaCyc_GHOY_1852_MONOMER or MetaCyc_GHOY_843_MONOMER

14. Phosphoenolpyruvate:UDP-N-acetyl-D-glucosamine 1-carboxyvinyl-transferase, EC 2.5.1.7
   UDP-N-acetyl-alpha-D-glucosamine(2-) + phosphoenolpyruvate ⇌ UDP-N-acetyl-3-O-(1-carboxylatovinyl)-alpha-D-glucosamine + phosphate  (intracellular)
   Genes: LAC30SC_01125 or MetaCyc_GHOY_234_MONOMER